Cholesterol metabolism in an organism or community that the file does not name
Subsystem of NparisiiERTm3 (maureencarey/paradigm), a genome-scale metabolic model of an organism or community that the file does not name. It holds 3 reactions and 2 genes.
The model file names no subsystems; reactions are grouped by the subsystem or pathway that their identifiers have in BiGG, VMH, KEGG or MetaCyc, so a group may be only a fragment of its pathway.

reaction | equation | compartment | EC | gene rule | PMID
LNS14DM: Cytochrome P450 lanosterol 14 alpha demethylase  NADP | 2 H+ + Lanosterol + 3 NADPH + 3 O2 => 4 4 dimethylcholesta 8 14 24 trienol + Formate + 4 H2O + 3 NADP+ | cytosol | - | NEQG_01786-t26_1-p1 | -
FRTT: Farnesyltranstransferase | Farnesyl diphosphate + Isopentenyl diphosphate => Geranylgeranyl diphosphate + Diphosphate | cytosol | 2.5.1.29 | NEQG_01474-t26_1-p1 | -
SMO: Squalene monooxygenase | H+ + NADPH + O2 + Squalene => S Squalene 2 3 epoxide + H2O + NADP+ | cytosol | 1.14.99.7, 1.14.14.17 | - | -